One subsystem of Path2Models BMID000000142763, a genome-scale metabolic model of Thermoplasmatales archaeon BRNA1: 12 reactions and 20 genes.
The model assigns no subsystems; reactions are grouped by the KEGG pathway of their KEGG reaction, so a group may be only a fragment of its pathway. Arrows are two-way because the pipeline did not curate directions.

1. 2-oxoglutarate:ferredoxin oxidoreductase (decarboxylating), EC 1.2.7.3
   2 H(+) + CO(2) + 2 reduced ferredoxin + succinyl-CoA(5-) <=> CoA + 2 oxidized ferredoxin + 2-oxoglutarate  (intracellular)
   Genes: TALC_00343 or TALC_00344 or TALC_00345 or TALC_00346
   KEGG R01197

2. Isocitrate:NADP+ oxidoreductase (decarboxylating), EC 1.1.1.42
   CO(2) + 2-oxoglutarate + NADPH <=> NADP(+) + isocitrate(3-)  (intracellular)
   Genes: TALC_00573
   KEGG R00267

3. isocitrate hydro-lyase (cis-aconitate-forming), EC 4.2.1.3
   H2O + cis-aconitate(3-) <=> isocitrate(3-)  (intracellular)
   Genes: TALC_00589
   KEGG R01900

4. 5,10-methylenetetrahydrofolate:NADP+ oxidoreductase, EC 1.5.1.5
   (6R)-5,10-methylenetetrahydrofolate + NADP(+) <=> (6R)-5,10-methenyltetrahydrofolate + NADPH  (intracellular)
   Genes: TALC_00203
   KEGG R01220

5. 5,10-Methenyltetrahydrofolate 5-hydrolase (decyclizing), EC 3.5.4.9, 6.3.4.3
   H2O + (6R)-5,10-methenyltetrahydrofolate <=> H(+) + 10-formyltetrahydrofolate(2-)  (intracellular)
   Genes: TALC_00203
   KEGG R01655

6. Formate:tetrahydrofolate ligase (ADP-forming), EC 3.5.4.9, 6.3.4.3
   ATP + formate + (6S)-5,6,7,8-tetrahydrofolate <=> 10-formyltetrahydrofolate(2-) + ADP + phosphate  (intracellular)
   Genes: TALC_00725 or TALC_00185
   KEGG R00943

7. pyruvate:ferredoxin 2-oxidoreductase (CoA-acetylating), EC 1.2.7.-, 1.2.7.1
   H(+) + CO(2) + reduced ferredoxin + acetyl-CoA(4-) <=> CoA + oxidized ferredoxin + pyruvate  (intracellular)
   Genes: TALC_01165 or TALC_01166 or TALC_01167 or TALC_01168
   KEGG R01196

8. ATP:pyruvate,water phosphotransferase, EC 2.7.9.2
   H2O + pyruvate + ATP <=> 2 H(+) + AMP + phosphoenolpyruvate + phosphate  (intracellular)
   Genes: TALC_00757 or TALC_01169
   KEGG R00199

9. (S)-malate hydro-lyase (fumarate-forming), EC 4.2.1.2
   H2O + fumarate(2-) <=> (S)-malate  (intracellular)
   Genes: TALC_01553 or TALC_01554
   KEGG R01082

10. citrate hydro-lyase (cis-aconitate-forming), EC 4.2.1.3, 4.2.1.4
   H2O + cis-aconitate(3-) <=> citrate  (intracellular)
   Genes: TALC_00589
   KEGG R01325

11. Acetyl-CoA:acetyl-CoA C-acetyltransferase, EC 2.3.1.16, 2.3.1.9
   CoA + acetoacetyl-CoA(4-) <=> 2 acetyl-CoA(4-)  (intracellular)
   Genes: TALC_00595 or TALC_01574
   KEGG R00238

12. Acetate:CoA ligase (AMP-forming), EC 6.2.1.1
   diphosphate(3-) + AMP + acetyl-CoA(4-) <=> CoA + acetate + ATP  (intracellular)
   Genes: TALC_00351
   KEGG R00235

Subsystem: Carbon fixation pathways in prokaryotes